Peptidoglycan biosynthesis in [Firmicutes] bacterium CAG:345 (metagenomic species pangenome msp_0955)
Subsystem of Gut microbiome atlas model msp_0955, a genome-scale metabolic model of [Firmicutes] bacterium CAG:345 (metagenomic species pangenome msp_0955). It holds 9 reactions.
The model file names no subsystems; reactions are grouped by the subsystem or pathway that their identifiers have in BiGG, VMH, KEGG or MetaCyc, so a group may be only a fragment of its pathway.

1. UDP-N-acetylmuramoyl-L-alanyl-D-glutamyl-L-lysine:alanyl-D-alanine (rxn03140), EC 6.3.2.10
   ATP + Ala-Ala + UDP-N-acetylmuramoyl-L-alanyl-D-glutamyl-L-lysine -> ADP + Phosphate + H+ + UDP-N-acetylmuramoyl-L-alanyl-D-glutamyl-L-lysyl-D-alanyl-D-alanine  (cytosol)

2. UDP-N-acetylmuramoyl-L-alanyl-D-glutamyl-L-lysine:alanyl-D-alanine (rxn03141), EC 6.3.2.10
   ATP + Ala-Ala + UDP-N-acetylmuramoyl-L-alanyl-gamma-D-glutamyl-L-lysine -> ADP + Phosphate + H+ + UDPMurAc(oyl-L-Ala-D-gamma-Glu-L-Lys-D-Ala-D-Ala)  (cytosol)

3. UDPMurAc(oyl-L-Ala-D-gamma-Glu-L-Lys-D-Ala-D-Ala):undecaprenyl- (rxn03903), EC 2.7.8.13
   Undecaprenylphosphate + UDPMurAc(oyl-L-Ala-D-gamma-Glu-L-Lys-D-Ala-D-Ala) <-> UMP + MurAc(oyl-L-Ala-D-gamma-Glu-L-Lys-D-Ala-D-Ala)-diphospho- undecaprenol  (cytosol)

4. UDPMurAc(oyl-L-Ala-D-gamma-Glu-L-Lys-D-Ala-D-Ala):undecaprenyl- (rxn03904), EC 2.7.8.13
   Undecaprenylphosphate + UDP-N-acetylmuramoyl-L-alanyl-D-glutamyl-6-carboxy-L-lysyl-D-alanyl- D-alanine <-> UMP + Undecaprenyl-diphospho-N-acetylmuramoyl-L-alanyl-D-glutamyl-meso-2-6-diaminopimeloyl-D-alanyl-D-alanine  (cytosol)

5. UDP-N-acetylglucosamine-N-acetylmuramyl-(pentapeptide)pyrophosphoryl-undecaprenol N-acetylglucosamine transferase (rxn03408), EC 2.4.1.227
   UDP-N-acetylglucosamine + Undecaprenyl-diphospho-N-acetylmuramoyl-L-alanyl-D-glutamyl-meso-2-6-diaminopimeloyl-D-alanyl-D-alanine <-> UDP + Undecaprenyl-diphospho-N-acetylmuramoyl--N-acetylglucosamine-L-ala-D-glu-meso-2-6-diaminopimeloyl-D-ala-D-ala  (cytosol)

6. UDP-N-acetylglucosamine-N-acetylmuramyl-(pentapeptide)pyrophosphoryl-undecaprenol N-acetylglucosamine transferase (rxn03933), EC 2.4.1.227
   UDP-N-acetylglucosamine + MurAc(oyl-L-Ala-D-gamma-Glu-L-Lys-D-Ala-D-Ala)-diphospho- undecaprenol <-> UDP + Undecaprenyl-diphospho-N-acetylmuramoyl-(N-acetylglucosamine)-L-alanyl-gamma-D-glutamyl-L-lysyl-D-alanyl-D-alanine  (cytosol)

7. Undecaprenyl-diphospho-N-acetylmuramoyl-(N-acetylglucosamine)- (rxn03407), EC 6.3.1.2
   ATP + NH3 + Undecaprenyl-diphospho-N-acetylmuramoyl-(N-acetylglucosamine)-L-alanyl-gamma-D-glutamyl-L-lysyl-D-alanyl-D-alanine -> ADP + Phosphate + H+ + Undecaprenyl-diphospho-N-acetylmuramoyl-(N-acetylglucosamine)-L-alanyl-D-isoglutaminyl-L-lysyl-D-alanyl-D-alanine  (cytosol)

8. ATP:undecaprenol phosphotransferase (rxn03900), EC 2.7.1.66
   ATP + Undecaprenol -> ADP + Undecaprenylphosphate  (cytosol)

9. Undecaprenyl-diphosphate phosphohydrolase (rxn03901), EC 3.6.1.27
   H2O + Bactoprenyl diphosphate -> Phosphate + H+ + Undecaprenylphosphate  (cytosol)